One subsystem of 418136.12 (emmamglass/PATHGENN), a genome-scale metabolic model of Francisella tularensis subsp. tularensis WY96-3418: 12 reactions and 13 genes.
The model file names no subsystems; reactions are grouped by the subsystem or pathway that their identifiers have in BiGG, VMH, KEGG or MetaCyc, so a group may be only a fragment of its pathway.
Gene identifiers with a prefix, such as bsed:DN745_17140, appear to be sequence matches in KEGG and can belong to other species.

reaction | equation | compartment | EC | gene rule | PMID
RXN-6321 | 5-Formyltetrahydrofolate + H+ -> 5-10-Methenyltetrahydrofolate + H2O | cytosol | 2.1.2.10 | bsed:DN745_17140 or ftw:FTW_1666 | -
N2-Formyl-N1-(5-phospho-D-ribosyl)glycinamide formyltransferase | N-Formyl-GAR + 2 H+ + Tetrahydrofolate <-> GAR + H2O + 5-10-Methenyltetrahydrofolate | cytosol | 2.1.2.2 | ftw:FTW_0020 or ftw:FTW_1284 | -
Methenyltetrahydrofolate Cyclohydrolase | H+ + 10-Formyltetrahydrofolate <-> H2O + 5-10-Methenyltetrahydrofolate | cytosol | 3.5.4.9 | fna:OOM_0403 or ftu:FTT_0892 | -
Methylenetetrahydrofolate Dehydrogenase (Nadp+) | NADPH + 5-10-Methenyltetrahydrofolate <-> NADP + 5-10-Methylenetetrahydrofolate | cytosol | 1.5.1.5 | fna:OOM_0403 or ftu:FTT_0892 | -
10-Formyltetrahydrofolate:L-methionyl-tRNA N-formyltransferase | L-Methionyl-tRNA + 10-Formyltetrahydrofolate <-> N-Formylmethionyl-tRNA + H+ + Tetrahydrofolate | cytosol | 2.1.2.9 | bbgw:UT28_C0001G0808 or ftu:FTT_0925 or dbr:Deba_2768 or exm:U719_10860 | -
5,6,7,8-Tetrahydrofolate:Nadp+ Oxidoreductase | 2 NADPH + Folate + 2 H+ <-> 2 NADP + Tetrahydrofolate | cytosol | 1.5.1.3 | this:HZT40_08735 or ftw:FTW_1770 | -
5,6,7,8-tetrahydrofolate:NADP+ oxidoreductase | NADP + Tetrahydrofolate <-> NADPH + H+ + Dihydrofolate | cytosol | 1.5.1.3 | this:HZT40_08735 or ftw:FTW_1770 | -
Dihydrofolate:NAD+ oxidoreductase | NAD + Dihydrofolate <-> NADH + H+ + Folate | cytosol | 1.5.1.3 | this:HZT40_08735 or ftw:FTW_1770 | -
5,6,7,8-Tetrahydrofolate:NAD+ oxidoreductase | 2 NAD + Tetrahydrofolate <-> 2 NADH + 2 H+ + Folate | cytosol | 1.5.1.3 | this:HZT40_08735 or ftw:FTW_1770 | -
Dihydrofolate:NADP+ oxidoreductase | NADP + Dihydrofolate <-> NADPH + H+ + Folate | cytosol | 1.5.1.3 | this:HZT40_08735 or ftw:FTW_1770 | -
5,6,7,8-Tetrahydrofolate:NAD+ oxidoreductase | NADH + H+ + Dihydrofolate <-> NAD + Tetrahydrofolate | cytosol | 1.5.1.3 | this:HZT40_08735 or ftw:FTW_1770 | -
5-Formyltetrahydrofolate Cyclo-Ligase | ATP + 5-Formyltetrahydrofolate -> ADP + Phosphate + 5-10-Methenyltetrahydrofolate | cytosol | 6.3.3.2 | ftw:FTW_0726 | -

Subsystem: One carbon pool by folate